Nucleotide Metabolism in an organism or community that the file does not name
Subsystem of SRR9222102.asm1 (Gibbons-Lab/2021_microbiome_course_data), a genome-scale metabolic model of an organism or community that the file does not name. It holds 49 reactions and 18 genes.
The model file names no subsystems; reactions are grouped by the subsystem or pathway that their identifiers have in BiGG, VMH, KEGG or MetaCyc, so a group may be only a fragment of its pathway.

1. Adenylate kinase (Inorganic triphosphate), EC 2.7.4.3
   AMP + Inorganic triphosphate <=> ADP + Diphosphate  (cytosol)
   Genes: k141_58_14
   MetaNetX MNXR95451

2. Adenylate kinase (Inorganic triphosphate)
   AMP + Inorganic triphosphate <=> ADP + Diphosphate  (cytosol)
   Genes: k141_58_14

3. ADPribose diphosphatase
   ADPribose + H2O => AMP + Alpha-D-Ribose 5-phosphate + 2 H+  (cytosol)
   Genes: k141_72_199

4. NCAIR synthetase and NCAIR mutase
   5-amino-1-(5-phospho-D-ribosyl)imidazole + ATP + Bicarbonate => 5-amino-1-(5-phospho-D-ribosyl)imidazole-4-carboxylate + ADP + H+ + Phosphate  (cytosol)
   Genes: k141_80_185

5. Aspartate carbamoyltransferase
   L-Aspartate + Carbamoyl phosphate => N-Carbamoyl-L-aspartate + H+ + Phosphate  (cytosol)
   Genes: k141_72_452

6. DTTP cytidine 5'-phosphotransferase
   Cytidine + DTTP <=> CMP + DTDP + H+  (cytosol)
   Genes: k141_65_12

7. NAD kinase dTTP
   DTTP + NAD+ <=> DTDP + NADP+ + H+  (cytosol)
   Genes: k141_80_92

8. CTP synthase  NH3, EC 6.3.4.2
   ATP + Ammonium + UTP => ADP + CTP + 2 H+ + Phosphate  (cytosol)
   Genes: k141_72_119
   Rhea 16597, 16598; KEGG R00571; MetaNetX MNXR96944

9. Cytidine kinase (ATP)
   ATP + Cytidine => ADP + CMP + H+  (cytosol)
   Genes: k141_65_12

10. Cytidine kinase (GTP)
   Cytidine + GTP => CMP + GDP + H+  (cytosol)
   Genes: k141_65_12

11. Cytidylate kinase (dCMP,dGTP)
   Cytidine + DGTP <=> CMP + DGDP + H+  (cytosol)
   Genes: k141_65_12

12. DATP cytidine 5'-phosphotransferase
   Cytidine + DATP => CMP + DADP + H+  (cytosol)
   Genes: k141_65_12

13. DATP uridine 5'-phosphotransferase
   DATP + Uridine => DADP + UMP + H+  (cytosol)
   Genes: k141_65_12

14. DCTP cytidine 5'-phosphotransferase
   Cytidine + DCTP => CMP + DCDP + H+  (cytosol)
   Genes: k141_65_12

15. DGTP uridine 5'-phosphotransferase
   DGTP + Uridine => DGDP + UMP + H+  (cytosol)
   Genes: k141_65_12

16. Dihydoorotic acid dehydrogenase NAD
   (S)-Dihydroorotate + NAD+ => H+ + NADH + Orotate  (cytosol)
   Genes: k141_72_447 and k141_72_448

17. DTTP uridine 5'-phosphotransferase
   DTTP + Uridine => DTDP + UMP + H+  (cytosol)
   Genes: k141_65_12

18. DUTP cytidine 5'-phosphotransferase
   Cytidine + DUTP => CMP + DUDP + H+  (cytosol)
   Genes: k141_65_12

19. DUTP uridine 5'-phosphotransferase
   DUTP + Uridine => DUDP + UMP + H+  (cytosol)
   Genes: k141_65_12

20. Glutamyl-tRNA synthetase
   ATP + L-Glutamate + TRNA (Glu) => AMP + L-Glutamyl-tRNA(Glu) + Diphosphate  (cytosol)
   Genes: k141_52_11

21. 5-Methylcytosine aminohydrolase, EC 3.5.4.1
   5-Methylcytosine + H2O + H+ => Ammonium + Thymine  (cytosol)
   Genes: k141_80_98
   Rhea 30759, 30760; KEGG R01411; MetaNetX MNXR101425

22. Nicotinamide adenine dinucleotide phosphate cyclase
   NADP+ => 3',5'-cyclic adenosine monophosphate-2'-phosphate + NMN  (cytosol)
   Genes: k141_2_36 or k141_51_178
   MetaNetX MNXR101889

23. 3',5'-cyclic adenylate-2'-phosphate 2'-phosphatase
   3',5'-cyclic adenosine monophosphate-2'-phosphate + H2O => CAMP + H+ + Phosphate  (cytosol)
   MetaNetX MNXR96447

24. Nucleoside triphosphate pyrophosphorylase (ditp)
   DITP(4-) + H2O => DIMP C10H12N4O7P + Diphosphate + H+  (cytosol)
   Genes: k141_60_55

25. Nucleoside triphosphate pyrophosphorylase (xtp)
   H2O + XTP => Diphosphate + Xanthosine 5'-phosphate + H+  (cytosol)
   Genes: k141_60_55

26. Nucleoside triphosphate pyrophosphorylase (dgtp)
   DGTP + H2O => DGMP + Diphosphate + H+  (cytosol)
   Genes: k141_60_55

27. Nucleoside triphosphate pyrophosphorylase (gtp)
   GTP + H2O => GMP + Diphosphate + H+  (cytosol)
   Genes: k141_60_55

28. Nucleoside triphosphate pyrophosphorylase (utp)
   H2O + UTP => Diphosphate + UMP + H+  (cytosol)
   Genes: k141_60_55

29. Nucleoside triphosphate pyrophosphorylase (itp)
   H2O + ITP => IMP + Diphosphate + H+  (cytosol)
   Genes: k141_60_55

30. Purine-nucleoside phosphorylase (Adenosine)
   Adenosine + Phosphate <=> Adenine + Alpha-D-Ribose 1-phosphate  (cytosol)
   Genes: k141_70_38

31. Purine-nucleoside phosphorylase (Deoxyadenosine)
   Deoxyadenosine + Phosphate <=> 2-Deoxy-D-ribose 1-phosphate + Adenine  (cytosol)
   Genes: k141_70_38

32. Deoxyuridine phosphorylase
   Deoxyuridine + Phosphate <=> 2-Deoxy-D-ribose 1-phosphate + Uracil  (cytosol)
   Genes: k141_70_38 or k141_72_64

33. Purine-nucleoside phosphorylase (Deoxyguanosine)
   Deoxyguanosine + Phosphate <=> 2-Deoxy-D-ribose 1-phosphate + Guanine  (cytosol)
   Genes: k141_70_38

34. Purine-nucleoside phosphorylase (Deoxyinosine)
   Deoxyinosine + Phosphate <=> 2-Deoxy-D-ribose 1-phosphate + Hypoxanthine  (cytosol)
   Genes: k141_70_38

35. Purine-nucleoside phosphorylase (Inosine)
   Inosine + Phosphate <=> Hypoxanthine + Alpha-D-Ribose 1-phosphate  (cytosol)
   Genes: k141_70_38

36. Purine-nucleoside phosphorylase (Xanthosine)
   Phosphate + Xanthosine <=> Alpha-D-Ribose 1-phosphate + Xanthine  (cytosol)
   Genes: k141_70_38

37. Pyrimidine-nucleoside phosphorylase (cytosine)
   Cytidine + Phosphate <=> Cytosine + Alpha-D-Ribose 1-phosphate  (cytosol)
   Genes: k141_72_64

38. Purine-nucleoside phosphorylase (Guanosine)
   Guanosine + Phosphate => Guanine + Alpha-D-Ribose 1-phosphate  (cytosol)
   Genes: k141_70_38

39. Pyrimidine-nucleoside phosphorylase (uracil)
   Phosphate + Uridine => Alpha-D-Ribose 1-phosphate + Uracil  (cytosol)
   Genes: k141_72_64

40. Thymidine kinase (ATP:thymidine)
   ATP + Thymidine => ADP + DTMP + H+  (cytosol)
   Genes: k141_3_17

41. UTP cytidine 5'-phosphotransferase
   Cytidine + UTP => CMP + UDP + H+  (cytosol)
   Genes: k141_65_12

42. DCTP uridine 5'-phosphotransferase
   DCTP + Uridine => DCDP + UMP + H+  (cytosol)
   Genes: k141_65_12

43. UTP uridine 5'-phosphotransferase
   Uridine + UTP => UDP + UMP + H+  (cytosol)
   Genes: k141_65_12

44. Uridine kinase (ATP:Uridine)
   ATP + Uridine => ADP + UMP + H+  (cytosol)
   Genes: k141_65_12

45. Uridine kinase (GTP:Uridine)
   GTP + Uridine => GDP + UMP + H+  (cytosol)
   Genes: k141_65_12

46. Uridine kinase (ITP:Uridine)
   ITP + Uridine => IDP + UMP + H+  (cytosol)
   Genes: k141_65_12

47. ITP cytidine 5'-phosphotransferase
   Cytidine + ITP => CMP + IDP + H+  (cytosol)
   Genes: k141_72_131

48. Deoxyuridine kinase (ATP:Deoxyuridine)
   ATP + Deoxyuridine => ADP + DUMP + H+  (cytosol)
   Genes: k141_3_17

49. 5'-nucleotidase (dUMP)
   DUMP + H2O => Deoxyuridine + Phosphate  (cytosol)
   Genes: k141_3_17

Genes: k141_58_14, k141_72_199, k141_80_185, k141_72_452, k141_65_12, k141_72_119, k141_72_447, k141_72_448, k141_3_17, k141_70_38, k141_72_64, k141_52_11, k141_80_98, k141_80_92, k141_2_36, k141_51_178, k141_60_55, k141_72_131